Fructose and mannose metabolism in Streptococcus equi subsp. zooepidemicus
Subsystem of 40041.89 (emmamglass/PATHGENN), a genome-scale metabolic model of Streptococcus equi subsp. zooepidemicus. It holds 10 reactions and 24 genes.
The model file names no subsystems; reactions are grouped by the subsystem or pathway that their identifiers have in BiGG, VMH, KEGG or MetaCyc, so a group may be only a fragment of its pathway.
Gene identifiers with a prefix, such as dat:HRM2_08670, appear to be sequence matches in KEGG and can belong to other species.

- D-Mannitol + Protein N-pros-phosphohistidine <=> 1-O-phosphonato-D-mannitol + Protein histidine in the cytosol. Protein-N(pai)-phosphohistidine:sugar N(pai)-phosphotransferase (EC 2.7.1.69), encoded by dat:HRM2_08670.
- beta-D-Mannose + Protein N-pros-phosphohistidine <=> D-mannose-6-phosphate + Protein histidine in the cytosol. Protein-N(pai)-phosphohistidine:sugar N(pai)-phosphotransferase (EC 2.7.1.69), encoded by cpas:Clopa_3924 or seq:SZO_07860 or sez:Sez_0423 or seq:SZO_12100 or lalw:BTM29_03550 or sezo:SeseC_01545 or ssb:SSUBM407_0391 or seq:SZO_12090 or lzh:D1B17_12095 or sequ:Q426_07190 or sez:Sez_1185 or sez:Sez_0743 or sez:Sez_0422.
- D-mannose-6-phosphate <=> 6-O-phosphonato-beta-D-fructofuranose in the cytosol. D-mannose-6-phosphate aldose-ketose-isomerase (EC 5.3.1.8), encoded by seq:SZO_16120.
- ATP + D-Fructose <=> ADP + H+ + 6-O-phosphonato-beta-D-fructofuranose in the cytosol. ATP:D-fructose 6-phosphotransferase (EC 2.7.1.1, 2.7.1.4), encoded by seq:SZO_16130.
- Sorbitol + Protein N-pros-phosphohistidine <=> D-mannitol-1-phosphate + Protein histidine in the cytosol. Protein-N(pai)-phosphohistidine:sugar N(pai)-phosphotransferase (EC 2.7.1.69), encoded by seq:SZO_01780 or sezo:SeseC_00242 or sezo:SeseC_00243.
- NAD + D-mannitol-1-phosphate <=> NADH + H+ + D-fructose-6-phosphate in the cytosol. D-sorbitol-6-phosphate:NAD 2-oxidoreductase (EC 1.1.1.140), encoded by sez:Sez_0204.
- D-Fructose + Protein N-pros-phosphohistidine <=> D-fructose-1-phosphate + Protein histidine in the cytosol. Protein-N(pai)-phosphohistidine:sugar N(pai)-phosphotransferase (EC 2.7.1.69), encoded by seq:SZO_08660.
- ATP + D-fructose-1-phosphate <=> ADP + H+ + D-fructose-1,6-bisphosphate in the cytosol. Fructose-1-Phosphate Kinase (EC 2.7.1.56), encoded by seq:SZO_08650.
- D-fructose-1-phosphate <=> D-Glyceraldehyde + Glycerone-phosphate in the cytosol. D-Fructose 1-phosphate D-glyceraldehyde-3-phosphate-lyase (EC 4.1.2.13), encoded by sezo:SeseC_02318.
- D-Allose 6-phosphate <=> Allulose 6-phosphate in the cytosol. D-Allose-6-Phosphate Aldose-Ketose-Isomerase (EC 5.3.1.-), encoded by sde:Sde_0612.

Genes: dat:HRM2_08670, cpas:Clopa_3924, seq:SZO_07860, sez:Sez_0423, seq:SZO_12100, lalw:BTM29_03550, sezo:SeseC_01545, ssb:SSUBM407_0391, seq:SZO_12090, lzh:D1B17_12095, sequ:Q426_07190, sez:Sez_1185, sez:Sez_0743, sez:Sez_0422, seq:SZO_01780, sezo:SeseC_00242, sezo:SeseC_00243, sde:Sde_0612, seq:SZO_08660, seq:SZO_08650, sez:Sez_0204, sezo:SeseC_02318, seq:SZO_16130, seq:SZO_16120